One subsystem of Flavobacterium johnsonia johnsoniae UW101 SEED model (ModelSEED/ProjectNotebooks), a genome-scale metabolic model of an organism or community that the file does not name: 4 reactions and 5 genes.

1. rxn03394, EC 1.14.13.-
   NADPH + O2 + H+ + 2-Octaprenylphenol -> H2O + NADP + 2-Octaprenyl-6-hydroxyphenol  (cytosol)
   Genes: peg.62

2. 2-octaprenyl-6-hydroxyphenol methylase, EC 2.1.1.64
   S-Adenosyl-L-methionine + 2-Octaprenyl-6-hydroxyphenol <-> S-Adenosyl-homocysteine + H+ + 2-Octaprenyl-6-methoxyphenol  (cytosol)
   Genes: peg.337

3. rxn03397, EC 2.1.1.-
   S-Adenosyl-L-methionine + 2-Octaprenyl-6-methoxy-1,4-benzoquinone -> S-Adenosyl-homocysteine + H+ + 2-Octaprenyl-3-methyl-6-methoxy-1,4-benzoquinone  (cytosol)
   Genes: peg.1461

4. Hydroxybenzoate octaprenyltransferase, EC 2.5.1.-
   4-Hydroxybenzoate + Farnesylfarnesylgeraniol -> PPi + 3-Octaprenyl-4-hydroxybenzoate  (cytosol)
   Genes: (peg.1379) or (peg.2937)

Subsystem: Ubiquinone Biosynthesis